Model Exported from COBRA Toolbox (pwendering/COMMIT): Transport (part 2 of 2)
Organism: an organism or community that the file does not name
274 reactions and 189 genes.
The model file names no subsystems; reactions are grouped by the subsystem or pathway that their identifiers have in BiGG, VMH, KEGG or MetaCyc, so a group may be only a fragment of its pathway.

121. MNXR100950_e
   Potassium [extracellular space] -> Potassium [cytosol]
   Genes: Soil748|Soil748.peg.1928

122. MNXR100951_e
   H+ [extracellular space] + Potassium [extracellular space] -> H+ [cytosol] + Potassium [cytosol]
   Genes: Soil748|Soil748.peg.1929 or Soil748|Soil748.peg.3288

123. MNXR138655_e
   Nickel [cytosol] + H+ [extracellular space] + Potassium [extracellular space] -> H+ [cytosol] + Potassium [cytosol] + Nickel [extracellular space]
   Genes: Soil748|Soil748.peg.2719

124. MNXR134803_e
   H2O [cytosol] + ATP [cytosol] + Nickel [extracellular space] -> H+ [cytosol] + Nickel [cytosol] + ADP [cytosol] + Phosphate [cytosol]
   Genes: Soil748|Soil748.peg.2876 or Soil748|Soil748.peg.770 or (Soil748|Soil748.peg.2690 and Soil748|Soil748.peg.2692 and Soil748|Soil748.peg.2693)

125. MNXR135901_e
   Nickel [cytosol] + H+ [extracellular space] -> H+ [cytosol] + Nickel [extracellular space]
   Genes: Soil748|Soil748.peg.3328

126. MNXR105279_e
   Zinc [cytosol] + H+ [extracellular space] + Potassium [extracellular space] -> H+ [cytosol] + Potassium [cytosol] + Zinc [extracellular space]
   Genes: Soil748|Soil748.peg.3328

127. MNXR105281_e
   H2O [cytosol] + ATP [cytosol] + Zinc [extracellular space] -> H+ [cytosol] + Zinc [cytosol] + ADP [cytosol] + Phosphate [cytosol]
   Genes: Soil748|Soil748.peg.2464 or Soil748|Soil748.peg.2465 or Soil748|Soil748.peg.680

128. MNXR105278_e
   Zinc [cytosol] + H+ [extracellular space] -> H+ [cytosol] + Zinc [extracellular space]
   Genes: Soil748|Soil748.peg.3328

129. MNXR100657_c
   H2O [cytosol] + ATP [cytosol] + Potassium [extracellular space] -> H+ [cytosol] + ADP [cytosol] + Phosphate [cytosol] + Potassium [cytosol]
   Genes: Soil748|Soil748.peg.2554 or Soil748|Soil748.peg.2555 or Soil748|Soil748.peg.2553

130. MNXR96136_c
   ADP [cytosol] + Phosphate [cytosol] + 4 H+ [extracellular space] <-> 3 H+ [cytosol] + H2O [cytosol] + ATP [cytosol]
   Genes: Soil748|Soil748.peg.1349 and Soil748|Soil748.peg.1357 and Soil748|Soil748.peg.1355 and Soil748|Soil748.peg.1356 and Soil748|Soil748.peg.1354 and Soil748|Soil748.peg.1353

131. MNXR101993_c
   H+ [extracellular space] + Nitrate [extracellular space] <-> H+ [cytosol] + Nitrate [cytosol]
   Genes: Soil748|Soil748.peg.3513 or Soil748|Soil748.peg.2709

132. MNXR101986_e
   2 H+ [cytosol] + Ubiquinol-8 [cytosol] + Nitrate [cytosol] -> Nitrite [cytosol] + H2O [cytosol] + Ubiquinone-8 [cytosol] + 2 H+ [extracellular space]
   Genes: Soil748|Soil748.peg.3515 and Soil748|Soil748.peg.3516 and Soil748|Soil748.peg.3517 and Soil748|Soil748.peg.3518

133. MNXR101912_e
   Nitrite [cytosol] -> Nitrite [extracellular space]
   Genes: Soil748|Soil748.peg.2709 or Soil748|Soil748.peg.3513

134. MNXR101984_c
   H+ [extracellular space] + Nitrite [extracellular space] <-> H+ [cytosol] + Nitrite [cytosol]
   Genes: Soil748|Soil748.peg.3513 or Soil748|Soil748.peg.2709

135. MNXR101995_e
   Nitrite [cytosol] + Nitrate [extracellular space] -> Nitrate [cytosol] + Nitrite [extracellular space]
   Genes: Soil748|Soil748.peg.3513

136. MNXR101988_e
   2 H+ [cytosol] + Nitrate [cytosol] + Menaquinol 8 [cytosol] -> Nitrite [cytosol] + H2O [cytosol] + Menaquinone 8 [cytosol] + 2 H+ [extracellular space]
   Genes: Soil748|Soil748.peg.3515 and Soil748|Soil748.peg.3516 and Soil748|Soil748.peg.3517 and Soil748|Soil748.peg.3518

137. MNXR99477_e
   3 H+ [cytosol] + Formate [cytosol] + Menaquinone 8 [cytosol] -> CO2 [cytosol] + Menaquinol 8 [cytosol] + 2 H+ [extracellular space]
   Genes: Soil748|Soil748.peg.986 or (Soil748|Soil748.peg.986 and Soil748|Soil748.peg.987)

138. MNXR97032_e
   2 H+ [cytosol] + Menaquinol 8 [cytosol] + 0.5 O2 [cytosol] -> H2O [cytosol] + Menaquinone 8 [cytosol] + 2 H+ [extracellular space]
   Genes: Soil748|Soil748.peg.660 and Soil748|Soil748.peg.661 and Soil748|Soil748.peg.662 and Soil748|Soil748.peg.663

139. MNXR99480_e
   2 H+ [cytosol] + Menaquinone 8 [cytosol] + Formate [extracellular space] -> Menaquinol 8 [cytosol] + H+ [extracellular space] + CO2 [extracellular space]
   Genes: Soil748|Soil748.peg.986 or Soil748|Soil748.peg.987 or (Soil748|Soil748.peg.986 and Soil748|Soil748.peg.987)

140. MNXR138201_e
   H+ [cytosol] + Menaquinol 8 [cytosol] + 2 Ferricytochrome c C42H52FeN8O6S2 [cytosol] -> Menaquinone 8 [cytosol] + 3 H+ [extracellular space] + 2 Ferrocytochrome C [cytosol]
   Genes: Soil748|Soil748.peg.3181

141. MNXR99481_e
   2 H+ [cytosol] + Menaquinone 8 [cytosol] + Formate [extracellular space] -> CO2 [cytosol] + Menaquinol 8 [cytosol] + H+ [extracellular space]
   Genes: Soil748|Soil748.peg.986 or (Soil748|Soil748.peg.986 and Soil748|Soil748.peg.987)

142. MNXR101865_e
   4 H+ [cytosol] + NADH [cytosol] + Menaquinone 8 [cytosol] -> Menaquinol 8 [cytosol] + NAD+ [cytosol] + 3 H+ [extracellular space]
   Genes: (Soil748|Soil748.peg.3652 and Soil748|Soil748.peg.3658 and Soil748|Soil748.peg.3659) or (Soil748|Soil748.peg.1017 and Soil748|Soil748.peg.3654 and Soil748|Soil748.peg.3659 and Soil748|Soil748.peg.3660) or (Soil748|Soil748.peg.3652 and Soil748|Soil748.peg.3653 and Soil748|Soil748.peg.3656 and Soil748|Soil748.peg.3658) or (Soil748|Soil748.peg.3652 and Soil748|Soil748.peg.3653 and Soil748|Soil748.peg.3658 and Soil748|Soil748.peg.3659) or (Soil748|Soil748.peg.3652 and Soil748|Soil748.peg.3656 and Soil748|Soil748.peg.3658 and Soil748|Soil748.peg.3659) or (Soil748|Soil748.peg.3652 and Soil748|Soil748.peg.3658 and Soil748|Soil748.peg.3659 and Soil748|Soil748.peg.3660) or (Soil748|Soil748.peg.1017 and Soil748|Soil748.peg.3652 and Soil748|Soil748.peg.3654 and Soil748|Soil748.peg.3655 and Soil748|Soil748.peg.3657 and Soil748|Soil748.peg.3659)

143. MNXR138189_e
   4 H+ [cytosol] + 0.5 O2 [cytosol] + 2 Ferrocytochrome C [cytosol] -> H2O [cytosol] + 2 H+ [extracellular space] + 2 Ferricytochrome c C42H52FeN8O6S2 [cytosol]

144. MNXR96965_e
   2 H+ [cytosol] + Ubiquinol [cytosol] + 2 Ferricytochrome c C42H52FeN8O6S2 [cytosol] -> Ubiquinone [cytosol] + 2 H+ [extracellular space] + 2 Ferrocytochrome c C42H53FeN8O6S2 [cytosol]
   Genes: Soil748|Soil748.peg.1853 and Soil748|Soil748.peg.1854 and Soil748|Soil748.peg.1855

145. MNXR102059_e
   2 H+ [cytosol] + Menaquinol 7 C46H66O2 [cytosol] + Nitrate [cytosol] -> Nitrite [cytosol] + Menaquinone 7 C46H64O2 [cytosol] + H2O [cytosol] + 2 H+ [extracellular space]
   Genes: Soil748|Soil748.peg.2710 and Soil748|Soil748.peg.2711

146. MNXR101950_e
   Ammonium [extracellular space] -> Ammonium [cytosol]
   Genes: Soil748|Soil748.peg.1471

147. export_MNXM1063
   2-Deoxy-D-ribose 1-phosphate [cytosol] -> MNXM1063 [extracellular space]

148. export_MNXM10881
   Carbon monoxide [cytosol] -> Carbon monoxide [extracellular space]

149. export_MNXM11
   Diphosphate [cytosol] -> PPi [extracellular space]

150. export_MNXM132
   Dimethylallyl diphosphate [cytosol] -> MNXM132 [extracellular space]

151. export_MNXM138
   Carbamoyl phosphate [cytosol] -> MNXM138 [extracellular space]

152. export_MNXM13
   CO2 [cytosol] -> CO2 [extracellular space]

153. export_MNXM146119
   Ammonium hydroxide [cytosol] -> MNXM146119 [extracellular space]

154. export_MNXM146456
   Undecaprenyl diphosphate galactose-rhamnose-mannose-abequose-acetyl [cytosol] -> Undecaprenyl diphosphate galactose-rhamnose-mannose-abequose-acetyl [extracellular space]

155. export_MNXM15
   Ammonium [cytosol] -> Ammonium [extracellular space]

156. export_MNXM1617
   1-Pyrroline-5-carboxylate [cytosol] -> MNXM1617 [extracellular space]

157. export_MNXM195
   H2 [cytosol] -> MNXM195 [extracellular space]

158. export_MNXM1
   H+ [cytosol] -> H+ [extracellular space]

159. export_MNXM249
   Protoheme [cytosol] -> Protoheme [extracellular space]

160. export_MNXM274
   Nicotinate [cytosol] -> MNXM274 [extracellular space]

161. export_MNXM280
   Acetyl phosphate [cytosol] -> MNXM280 [extracellular space]

162. export_MNXM301
   (S)-1-pyrroline-5-carboxylate [cytosol] -> MNXM301 [extracellular space]

163. export_MNXM303
   Ethanol [cytosol] -> MNXM303 [extracellular space]

164. export_MNXM310
   Methylglyoxal [cytosol] -> MNXM310 [extracellular space]

165. export_MNXM322
   thiamine [cytosol] -> MNXM322 [extracellular space]

166. export_MNXM34
   Farnesyl diphosphate [cytosol] -> MNXM34 [extracellular space]

167. export_MNXM356
   Propionate [cytosol] -> MNXM356 [extracellular space]

168. export_MNXM39
   Formate [cytosol] -> Formate [extracellular space]

169. MNXR99478_e
   2 H+ [cytosol] + Ubiquinone-8 [cytosol] + Formate [extracellular space] -> Ubiquinol-8 [cytosol] + H+ [extracellular space] + CO2 [extracellular space]
   Genes: Soil748|Soil748.peg.986 or Soil748|Soil748.peg.987 or (Soil748|Soil748.peg.986 and Soil748|Soil748.peg.987)

170. MNXR99479_e
   2 H+ [cytosol] + Ubiquinone-8 [cytosol] + Formate [extracellular space] -> CO2 [cytosol] + Ubiquinol-8 [cytosol] + H+ [extracellular space]
   Genes: Soil748|Soil748.peg.986 or (Soil748|Soil748.peg.986 and Soil748|Soil748.peg.987)

171. MNXR102242_e
   Formate [cytosol] + Oxalate [extracellular space] <-> Oxalate [cytosol] + Formate [extracellular space]
   Genes: Soil748|Soil748.peg.989

172. export_MNXM291
   Oxalate [cytosol] -> Oxalate [extracellular space]

173. export_MNXM458
   butanoate [cytosol] -> MNXM458 [extracellular space]

174. export_MNXM477
   malonate [cytosol] -> MNXM477 [extracellular space]

175. export_MNXM493
   3 Aminopropanal [cytosol] -> MNXM493 [extracellular space]

176. export_MNXM4
   O2 [cytosol] -> O2 [extracellular space]

177. export_MNXM742
   carbamate [cytosol] -> MNXM742 [extracellular space]

178. export_MNXM789
   2-deoxy-alpha-D-ribose 1-phosphate [cytosol] -> MNXM789 [extracellular space]

179. export_MNXM872
   3-hydroxypropanoate [cytosol] -> MNXM872 [extracellular space]

180. export_MNXM89612
   Glycerol [cytosol] -> Glycerol [extracellular space]

181. export_MNXM97048
   (4R)-4-hydroxy-2-oxoglutarate [cytosol] -> MNXM97048 [extracellular space]

182. export_MNXM9
   Phosphate [cytosol] -> Phosphate [extracellular space]

183. MNXR95212_e
   Acetaldehyde [extracellular space] <-> Acetaldehyde [cytosol]
   Genes: none (spontaneous)

184. export_MNXM75
   Acetaldehyde [cytosol] -> Acetaldehyde [extracellular space]

185. MNXR95429_e
   H+ [extracellular space] + Acetate [extracellular space] <-> H+ [cytosol] + Acetate [cytosol]
   Genes: Soil748|Soil748.peg.889

186. MNXR95430_e
   Acetate [extracellular space] + Sodium [extracellular space] <-> Acetate [cytosol] + Sodium [cytosol]
   Genes: Soil748|Soil748.peg.889

187. export_MNXM26
   Acetate [cytosol] -> Acetate [extracellular space]

188. MNXR95424_e
   H2O [cytosol] + ATP [cytosol] + R Acetoin C4H8O2 [extracellular space] -> H+ [cytosol] + R Acetoin C4H8O2 [cytosol] + ADP [cytosol] + Phosphate [cytosol]
   Genes: Soil748|Soil748.peg.1133 and Soil748|Soil748.peg.3451 and Soil748|Soil748.peg.3452

189. MNXR95425_e
   H2O [cytosol] + ATP [cytosol] + R Acetoin C4H8O2 [cytosol] -> H+ [cytosol] + ADP [cytosol] + Phosphate [cytosol] + R Acetoin C4H8O2 [extracellular space]
   Genes: Soil748|Soil748.peg.1133 and Soil748|Soil748.peg.3451 and Soil748|Soil748.peg.3452

190. MNXR95703_e
   H2O [cytosol] + ATP [cytosol] + L-Alanine [extracellular space] -> H+ [cytosol] + L-Alanine [cytosol] + ADP [cytosol] + Phosphate [cytosol]
   Genes: (Soil748|Soil748.peg.3185 and Soil748|Soil748.peg.3186 and Soil748|Soil748.peg.929) or (Soil748|Soil748.peg.3185 and Soil748|Soil748.peg.926 and Soil748|Soil748.peg.928)

191. export_MNXM32
   L-Alanine [cytosol] -> L-Alanine [extracellular space]

192. MNXR95912_e
   D Arabinose C5H10O5 [extracellular space] <-> D Arabinose C5H10O5 [cytosol]

193. MNXR97149_e
   D Arabinose C5H10O5 [cytosol] + H+ [extracellular space] -> H+ [cytosol] + D Arabinose C5H10O5 [extracellular space]
   Genes: Soil748|Soil748.peg.2505 or Soil748|Soil748.peg.579

194. MNXR126447_e
   H2O [cytosol] + ATP [cytosol] + L-Arabinose [extracellular space] -> H+ [cytosol] + L-Arabinose [cytosol] + ADP [cytosol] + Phosphate [cytosol]
   Genes: Soil748|Soil748.peg.1366 and Soil748|Soil748.peg.2094 and Soil748|Soil748.peg.2808

195. MNXR126356_e
   H+ [extracellular space] + L-Arabinose [extracellular space] <-> H+ [cytosol] + L-Arabinose [cytosol]

196. MNXR126355_e
   L-Arabinose [cytosol] + H+ [extracellular space] -> H+ [cytosol] + L-Arabinose [extracellular space]
   Genes: Soil748|Soil748.peg.2505

197. MNXR96074_e
   H+ [extracellular space] + Arsenate [extracellular space] <-> H+ [cytosol] + Arsenate [cytosol]
   Genes: Soil748|Soil748.peg.2274

198. MNXR96075_e
   Arsenate [cytosol] + Sodium [extracellular space] -> Sodium [cytosol] + Arsenate [extracellular space]
   Genes: Soil748|Soil748.peg.1126

199. MNXR96076_c
   Arsenate [cytosol] -> Arsenate [extracellular space]
   Genes: Soil748|Soil748.peg.2366

200. MNXR96434_e
   H2O [cytosol] + ATP [cytosol] + Calcium [extracellular space] -> H+ [cytosol] + Calcium [cytosol] + ADP [cytosol] + Phosphate [cytosol]
   Genes: Soil748|Soil748.peg.2913

201. MNXR96435_e
   Calcium [cytosol] + H2O [cytosol] + ATP [cytosol] -> H+ [cytosol] + ADP [cytosol] + Phosphate [cytosol] + Calcium [extracellular space]
   Genes: Soil748|Soil748.peg.2913

202. MNXR96437_e
   Calcium [cytosol] + H+ [extracellular space] <-> H+ [cytosol] + Calcium [extracellular space]
   Genes: Soil748|Soil748.peg.3402

203. MNXR96460_e
   Calcium [cytosol] + Sodium [extracellular space] <-> Sodium [cytosol] + Calcium [extracellular space]
   Genes: Soil748|Soil748.peg.2222

204. MNXR138160_e
   2 H+ [cytosol] + 2 Ferricytochrome c6 [extracellular space] + Plastoquinol [extracellular space] -> 4 H+ [extracellular space] + Plastoquinone [extracellular space] + 2 Ferrocytochrome c6 [extracellular space]
   Genes: Soil748|Soil748.peg.362

205. MNXR138649_e
   4 H+ [cytosol] + NADPH [cytosol] + Plastoquinone [extracellular space] -> NADP+ [cytosol] + 3 H+ [extracellular space] + Plastoquinol [extracellular space]
   Genes: (Soil748|Soil748.peg.1017 and Soil748|Soil748.peg.3651 and Soil748|Soil748.peg.3654 and Soil748|Soil748.peg.3656 and Soil748|Soil748.peg.3657) or (Soil748|Soil748.peg.1017 and Soil748|Soil748.peg.3651 and Soil748|Soil748.peg.3652 and Soil748|Soil748.peg.3654 and Soil748|Soil748.peg.3656 and Soil748|Soil748.peg.3657)

206. MNXR138159_e
   2 H+ [cytosol] + Plastoquinol [extracellular space] + 2 Plastocyanin(Cu2+) [extracellular space] -> 4 H+ [extracellular space] + Plastoquinone [extracellular space] + 2 Plastocyanin(Cu+) [extracellular space]
   Genes: Soil748|Soil748.peg.362

207. MNXR138650_e
   4 H+ [cytosol] + NADH [cytosol] + Plastoquinone [extracellular space] -> NAD+ [cytosol] + 3 H+ [extracellular space] + Plastoquinol [extracellular space]
   Genes: (Soil748|Soil748.peg.1017 and Soil748|Soil748.peg.3651 and Soil748|Soil748.peg.3654 and Soil748|Soil748.peg.3656 and Soil748|Soil748.peg.3657) or (Soil748|Soil748.peg.1017 and Soil748|Soil748.peg.3651 and Soil748|Soil748.peg.3652 and Soil748|Soil748.peg.3654 and Soil748|Soil748.peg.3656 and Soil748|Soil748.peg.3657)

208. MNXR96967_e
   4 H+ [cytosol] + 0.5 O2 [extracellular space] + 2 Plastocyanin(Cu+) [extracellular space] -> 2 H+ [extracellular space] + H2O [extracellular space] + 2 Plastocyanin(Cu2+) [extracellular space]

209. MNXR96968_e
   4 H+ [cytosol] + 2 Ferrocytochrome c6 [extracellular space] + 0.5 O2 [extracellular space] -> 2 H+ [extracellular space] + 2 Ferricytochrome c6 [extracellular space] + H2O [extracellular space]

210. MNXR96796_e
   H+ [cytosol] + 2 Chloride [extracellular space] -> 2 Chloride [cytosol] + H+ [extracellular space]
   Genes: Soil748|Soil748.peg.3354

211. MNXR96797_c
   Chloride [cytosol] <-> Chloride [extracellular space]
   Genes: Soil748|Soil748.peg.3354 or Soil748|Soil748.peg.592

212. MNXR96908_e
   Gamma-butyrobetaine [cytosol] + L-Carnitine [extracellular space] -> L-Carnitine [cytosol] + Gamma-butyrobetaine [extracellular space]

213. MNXR100052_e
   H2O [cytosol] + ATP [cytosol] + Gamma-butyrobetaine [extracellular space] -> H+ [cytosol] + Gamma-butyrobetaine [cytosol] + ADP [cytosol] + Phosphate [cytosol]
   Genes: Soil748|Soil748.peg.3535

214. MNXR96912_e
   H2O [cytosol] + ATP [cytosol] + Chromate [extracellular space] -> H+ [cytosol] + Chromate [cytosol] + ADP [cytosol] + Phosphate [cytosol]
   Genes: Soil748|Soil748.peg.3712

215. MNXR96913_e
   Chromate [cytosol] + H+ [extracellular space] -> H+ [cytosol] + Chromate [extracellular space]
   Genes: Soil748|Soil748.peg.2718

216. MNXR96952_e
   H2O [cytosol] + ATP [cytosol] + Cu2+ [extracellular space] -> H+ [cytosol] + Cu2+ [cytosol] + ADP [cytosol] + Phosphate [cytosol]
   Genes: Soil748|Soil748.peg.2076

217. MNXR96950_e
   H2O [cytosol] + ATP [cytosol] + Cu2+ [cytosol] -> H+ [cytosol] + ADP [cytosol] + Phosphate [cytosol] + Cu2+ [extracellular space]
   Genes: Soil748|Soil748.peg.1972 or Soil748|Soil748.peg.1996 or Soil748|Soil748.peg.2076 or Soil748|Soil748.peg.2683

218. MNXR97025_e
   H2O [cytosol] + ATP [cytosol] + L-Cysteine [extracellular space] -> H+ [cytosol] + L-Cysteine [cytosol] + ADP [cytosol] + Phosphate [cytosol]
   Genes: Soil748|Soil748.peg.1294 and Soil748|Soil748.peg.1295

219. MNXR97029_e
   L-Cysteine [cytosol] -> L-Cysteine [extracellular space]
   Genes: Soil748|Soil748.peg.443

220. MNXR97135_e
   H+ [extracellular space] + D-Alanine [extracellular space] -> H+ [cytosol] + D-Alanine [cytosol]

221. export_MNXM156
   D-Alanine [cytosol] -> D-Alanine [extracellular space]

222. MNXR99713_e
   H+ [extracellular space] + Fumarate [extracellular space] <-> H+ [cytosol] + Fumarate [cytosol]
   Genes: Soil748|Soil748.peg.1554

223. export_MNXM93
   Fumarate [cytosol] -> Fumarate [extracellular space]

224. MNXR100023_e
   H2O [cytosol] + ATP [cytosol] + D-Galactose [extracellular space] -> H+ [cytosol] + D-Galactose [cytosol] + ADP [cytosol] + Phosphate [cytosol]
   Genes: Soil748|Soil748.peg.1368 or Soil748|Soil748.peg.221

225. export_MNXM390
   D-Galactose [cytosol] -> D-Galactose [extracellular space]

226. MNXR100299_e
   H2O [cytosol] + ATP [cytosol] + L-Glutamate [extracellular space] -> H+ [cytosol] + ADP [cytosol] + L-Glutamate [cytosol] + Phosphate [cytosol]
   Genes: Soil748|Soil748.peg.2427 or (Soil748|Soil748.peg.1294 and Soil748|Soil748.peg.2058)

227. export_MNXM89557
   L-Glutamate [cytosol] -> L-Glutamate [extracellular space]

228. MNXR100367_e
   H2O [cytosol] + ATP [cytosol] + Glycine [extracellular space] -> H+ [cytosol] + Glycine [cytosol] + ADP [cytosol] + Phosphate [cytosol]
   Genes: Soil748|Soil748.peg.2427 or Soil748|Soil748.peg.925

229. export_MNXM29
   Glycine [cytosol] -> Glycine [extracellular space]

230. MNXR100320_e
   H2O [cytosol] + ATP [cytosol] + Glycerol 3-phosphate [extracellular space] -> H+ [cytosol] + Glycerol 3-phosphate [cytosol] + ADP [cytosol] + Phosphate [cytosol]
   Genes: Soil748|Soil748.peg.803 or (Soil748|Soil748.peg.1367 and Soil748|Soil748.peg.3108) or (Soil748|Soil748.peg.3106 and Soil748|Soil748.peg.3459) or (Soil748|Soil748.peg.2093 and Soil748|Soil748.peg.2737 and Soil748|Soil748.peg.3107 and Soil748|Soil748.peg.3510)

231. export_MNXM66
   Glycerol 3-phosphate [cytosol] -> Glycerol 3-phosphate [extracellular space]

232. MNXR100334_e
   H+ [extracellular space] + Glycolate [extracellular space] <-> H+ [cytosol] + Glycolate [cytosol]
   Genes: Soil748|Soil748.peg.1663

233. export_MNXM222
   Glycolate [cytosol] -> Glycolate [extracellular space]

234. MNXR100447_e
   H2O [cytosol] + ATP [cytosol] + Reduced glutathione [cytosol] -> H+ [cytosol] + ADP [cytosol] + Phosphate [cytosol] + Reduced glutathione [extracellular space]
   Genes: Soil748|Soil748.peg.3241

235. MNXR100448_e
   H2O [cytosol] + ATP [cytosol] + Reduced glutathione [extracellular space] -> H+ [cytosol] + Reduced glutathione [cytosol] + ADP [cytosol] + Phosphate [cytosol]
   Genes: (Soil748|Soil748.peg.931 and Soil748|Soil748.peg.932) or (Soil748|Soil748.peg.932 and Soil748|Soil748.peg.933) or (Soil748|Soil748.peg.931 and Soil748|Soil748.peg.932 and Soil748|Soil748.peg.933)

236. MNXR100494_e
   Hydrogen sulfide [extracellular space] <-> Hydrogen sulfide [cytosol]
   Genes: none (spontaneous)

237. export_MNXM89582
   Hydrogen sulfide [cytosol] -> Hydrogen sulfide [extracellular space]

238. MNXR101024_e
   H2O [cytosol] + ATP [cytosol] + Lactose [extracellular space] -> H+ [cytosol] + Lactose [cytosol] + ADP [cytosol] + Phosphate [cytosol]
   Genes: (Soil748|Soil748.peg.2093 and Soil748|Soil748.peg.2094) or (Soil748|Soil748.peg.3508 and Soil748|Soil748.peg.3509)

239. MNXR101026_e
   Lactose [cytosol] + H+ [extracellular space] -> H+ [cytosol] + Lactose [extracellular space]
   Genes: Soil748|Soil748.peg.2505

240. MNXR101265_e
   H2O [cytosol] + ATP [cytosol] + L-Lysine [extracellular space] -> H+ [cytosol] + ADP [cytosol] + L-Lysine [cytosol] + Phosphate [cytosol]
   Genes: Soil748|Soil748.peg.3188

241. MNXR101267_e
   L-Lysine [cytosol] + H+ [extracellular space] -> H+ [cytosol] + L-Lysine [extracellular space]
   Genes: Soil748|Soil748.peg.644

242. MNXR101362_e
   H2O [cytosol] + ATP [cytosol] + Maltose [extracellular space] -> H+ [cytosol] + Maltose [cytosol] + ADP [cytosol] + Phosphate [cytosol]
   Genes: Soil748|Soil748.peg.1368 or Soil748|Soil748.peg.803 or (Soil748|Soil748.peg.1939 and Soil748|Soil748.peg.801) or (Soil748|Soil748.peg.2825 and Soil748|Soil748.peg.584) or (Soil748|Soil748.peg.1367 and Soil748|Soil748.peg.3460 and Soil748|Soil748.peg.449) or (Soil748|Soil748.peg.1368 and Soil748|Soil748.peg.1908 and Soil748|Soil748.peg.3481) or (Soil748|Soil748.peg.1906 and Soil748|Soil748.peg.1907 and Soil748|Soil748.peg.3459)

243. export_MNXM165
   Maltose [cytosol] -> Maltose [extracellular space]

244. MNXR101352_e
   H2O [cytosol] + ATP [cytosol] + Maltoheptaose [extracellular space] -> H+ [cytosol] + Maltoheptaose [cytosol] + ADP [cytosol] + Phosphate [cytosol]
   Genes: Soil748|Soil748.peg.1906 and Soil748|Soil748.peg.1907 and Soil748|Soil748.peg.3459

245. export_MNXM61025
   Maltoheptaose [cytosol] -> Maltoheptaose [extracellular space]

246. MNXR138586_e
   H2O [cytosol] + ATP [cytosol] + Melibiose [extracellular space] -> H+ [cytosol] + ADP [cytosol] + Melibiose [cytosol] + Phosphate [cytosol]
   Genes: Soil748|Soil748.peg.1368

247. MNXR138588_e
   Melibiose [cytosol] + H+ [extracellular space] -> H+ [cytosol] + Melibiose [extracellular space]
   Genes: Soil748|Soil748.peg.2505

248. MNXR138587_e
   H+ [extracellular space] + Melibiose [extracellular space] -> H+ [cytosol] + Melibiose [cytosol]
   Genes: Soil748|Soil748.peg.1778

249. MNXR101505_e
   H2O [cytosol] + ATP [cytosol] + Magnesium [extracellular space] -> H+ [cytosol] + Magnesium [cytosol] + ADP [cytosol] + Phosphate [cytosol]
   Genes: Soil748|Soil748.peg.2876

250. MNXR101507_e
   Magnesium [cytosol] <-> Magnesium [extracellular space]
   Genes: Soil748|Soil748.peg.2919 or Soil748|Soil748.peg.3085

251. MNXR101669_e
   Mn2+ [cytosol] + H+ [extracellular space] -> H+ [cytosol] + Mn2+ [extracellular space]
   Genes: Soil748|Soil748.peg.3328

252. MNXR101680_e
   H2O [cytosol] + ATP [cytosol] + Mn2+ [extracellular space] -> H+ [cytosol] + Mn2+ [cytosol] + ADP [cytosol] + Phosphate [cytosol]
   Genes: Soil748|Soil748.peg.2465 or Soil748|Soil748.peg.680

253. MNXR101681_e
   H+ [extracellular space] + Mn2+ [extracellular space] -> H+ [cytosol] + Mn2+ [cytosol]
   Genes: Soil748|Soil748.peg.3498 or Soil748|Soil748.peg.3610

254. MNXR103092_e
   H+ [extracellular space] + Propionate (n-C3:0) [extracellular space] -> H+ [cytosol] + Propionate (n-C3:0) [cytosol]
   Genes: Soil748|Soil748.peg.889

255. export_MNXM162260
   Propionate (n-C3:0) [cytosol] -> Propionate (n-C3:0) [extracellular space]

256. MNXR103093_e
   Propionate (n-C3:0) [extracellular space] + Sodium [extracellular space] -> Propionate (n-C3:0) [cytosol] + Sodium [cytosol]
   Genes: Soil748|Soil748.peg.889

257. MNXR103210_e
   H2O [cytosol] + ATP [cytosol] + L-Proline [extracellular space] -> H+ [cytosol] + L-Proline [cytosol] + ADP [cytosol] + Phosphate [cytosol]
   Genes: Soil748|Soil748.peg.3345 or (Soil748|Soil748.peg.709 and Soil748|Soil748.peg.710 and Soil748|Soil748.peg.711 and Soil748|Soil748.peg.712)

258. MNXR103211_e
   H+ [extracellular space] + L-Proline [extracellular space] <-> H+ [cytosol] + L-Proline [cytosol]
   Genes: Soil748|Soil748.peg.1288

259. export_MNXM114
   L-Proline [cytosol] -> L-Proline [extracellular space]

260. MNXR103364_e
   Pyridoxine [extracellular space] <-> Pyridoxine [cytosol]

261. export_MNXM419
   Pyridoxine [cytosol] -> Pyridoxine [extracellular space]

262. MNXR104034_e
   H2O [cytosol] + ATP [cytosol] + D-Ribose [extracellular space] -> H+ [cytosol] + D-Ribose [cytosol] + ADP [cytosol] + Phosphate [cytosol]
   Genes: Soil748|Soil748.peg.221 or Soil748|Soil748.peg.749 or (Soil748|Soil748.peg.221 and Soil748|Soil748.peg.747) or (Soil748|Soil748.peg.221 and Soil748|Soil748.peg.748) or (Soil748|Soil748.peg.1906 and Soil748|Soil748.peg.1907 and Soil748|Soil748.peg.3459) or (Soil748|Soil748.peg.3140 and Soil748|Soil748.peg.747 and Soil748|Soil748.peg.748)

263. MNXR104035_e
   H2O [cytosol] + D-Ribose [cytosol] + ATP [cytosol] -> H+ [cytosol] + ADP [cytosol] + Phosphate [cytosol] + D-Ribose [extracellular space]
   Genes: Soil748|Soil748.peg.3140 and Soil748|Soil748.peg.747 and Soil748|Soil748.peg.748

264. export_MNXM242
   D-Ribose [cytosol] -> D-Ribose [extracellular space]

265. MNXR104494_e
   H2O [cytosol] + ATP [cytosol] + Spermidine [extracellular space] -> H+ [cytosol] + Spermidine [cytosol] + ADP [cytosol] + Phosphate [cytosol]
   Genes: Soil748|Soil748.peg.1522 or Soil748|Soil748.peg.1523 or (Soil748|Soil748.peg.1523 and Soil748|Soil748.peg.1525)

266. MNXR104497_e
   Spermidine [cytosol] + H+ [extracellular space] -> H+ [cytosol] + Spermidine [extracellular space]

267. MNXR104622_e
   H+ [extracellular space] + Succinate [extracellular space] <-> H+ [cytosol] + Succinate [cytosol]
   Genes: Soil748|Soil748.peg.1554

268. export_MNXM25
   Succinate [cytosol] -> Succinate [extracellular space]

269. MNXR138881_e
   H2O [cytosol] + ATP [cytosol] + Trehalose [extracellular space] -> H+ [cytosol] + ADP [cytosol] + Phosphate [cytosol] + Trehalose [cytosol]
   Genes: Soil748|Soil748.peg.1368 or (Soil748|Soil748.peg.1906 and Soil748|Soil748.peg.1907 and Soil748|Soil748.peg.3459)

270. export_MNXM87661
   Trehalose [cytosol] -> Trehalose [extracellular space]

271. MNXR105148_e
   H+ [extracellular space] + Uracil [extracellular space] -> H+ [cytosol] + Uracil [cytosol]
   Genes: Soil748|Soil748.peg.177

272. export_MNXM158
   Uracil [cytosol] -> Uracil [extracellular space]

273. MNXR142139_c
   H2O [cytosol] + ATP [cytosol] + Amylotriose [extracellular space] -> H+ [cytosol] + ADP [cytosol] + Phosphate [cytosol] + Amylotriose [cytosol]
   Genes: Soil748|Soil748.peg.583 or (Soil748|Soil748.peg.1908 and Soil748|Soil748.peg.1906) or Soil748|Soil748.peg.1368 or (Soil748|Soil748.peg.451 and Soil748|Soil748.peg.1907)

274. export_MNXM722790
   Amylotriose [cytosol] -> Amylotriose [extracellular space]